inosine-5'-phosphate biosynthesis I in an organism or community that the file does not name
Subsystem of Core_model_1_0_0_alpha (Toepfer-Lab/C3-C4_spectrum), a genome-scale metabolic model of an organism or community that the file does not name. It holds 4 reactions.

1. SAICARSYN-RXN:Phosphoribosylaminoimidazole-succinocarboxamide synthetase (SAICARSYN_RXN_p), EC 6.3.2.6
   PHOSPHORIBOSYL-CARBOXY-AMINOIMIDAZOLE + L-ASPARTATE + ATP => H+ + Pi + ADP + P-RIBOSYL-4-SUCCCARB-AMINOIMIDAZOLE  (plastid)

2. AICARSYN-RXN:Adenylosuccinate lyase (AICARSYN_RXN_p), EC 4.3.2.2
   P-RIBOSYL-4-SUCCCARB-AMINOIMIDAZOLE => Fumarate + AICAR  (plastid)

3. AICARTRANSFORM-RXN:Phosphoribosylaminoimidazolecarboxamide formyltransferase (AICARTRANSFORM_RXN_p), EC 2.1.2.3
   AICAR + 10-FORMYL-THF => Tetrahydrofolate + PHOSPHORIBOSYL-FORMAMIDO-CARBOXAMIDE  (plastid)

4. IMPCYCLOHYDROLASE-RXN:NIL (IMPCYCLOHYDROLASE_RXN_p), EC 3.5.4.10
   PHOSPHORIBOSYL-FORMAMIDO-CARBOXAMIDE => H2O + IMP  (plastid)